nies144 (asaldivar93/haematococcus_lacustris): G_Methionine metabolism
Organism: an organism or community that the file does not name
9 reactions and 4 genes.

- S-Adenosyl-L-homocysteine + H2O <=> Adenosine + L-Homocysteine in the cytoplasm. adenosylhomocysteinase (EC 3.3.1.1), encoded by GFH28240.1.
- S-Adenosyl-L-homocysteine + H2O <=> Adenosine + L-Homocysteine in the mitochondrion. adenosylhomocysteinase, mitochondria (EC 3.3.1.1), encoded by GFH28240.1.
- O-Acetyl-L-homoserine + Reduced thioredoxin + Thiosulfate => Acetate + H+ + L-Homocysteine + HSO3 + Oxidized thioredoxin in the chloroplast. O-acetyl-L-homoserine acetate-lyase (EC 2.5.1.49), no gene assigned.
- 5-Methylthioadenosine + Phosphate => 5-Methylthio-5-deoxy-D-ribose 1-phosphate + Adenine in the cytoplasm. S-methyl-5'-thioadenosine phosphorylase, no gene assigned.
- 5-Methylthio-5-deoxy-D-ribulose 1-phosphate <=> 2,3-diketo-5-methylthio-1-phosphopentane + H2O in the cytoplasm. S-Methyl-5-thio-D-ribulose-1-phosphate hydro-lyase, encoded by GFH26235.1.
- 2,3-diketo-5-methylthio-1-phosphopentane => 2-Hydroxy-3-keto-5-methylthiopentenyl-1-phosphate + H+ in the cytoplasm. acireductone synthase (EC 3.1.3.77, 5.3.2.5), encoded by GFH26235.1.
- 2-Hydroxy-3-keto-5-methylthiopentenyl-1-phosphate + H2O => 1,2-Dihydroxy-5-(methylthio)pent-1-en-3-one + Phosphate in the cytoplasm. acireductone synthase, phosphate forming, encoded by GFH26235.1.
- 2-Keto-4-methylthiobutyric acid + L-Glutamate => 2-Oxoglutarate + L-Methionine in the cytoplasm. methionine-oxoglutarate transaminase, encoded by GFH09772.1.
- ATP + L-Methionine + tRNA(Met) => AMP + L-Methionyl-tRNA (Met) + Diphosphate in the cytoplasm. methionine---tRNA ligase, encoded by GFH28629.1.

Genes: GFH26235.1, GFH28240.1, GFH28629.1, GFH09772.1